376_genome (pavan-kumar-s/community_modelling): phosphate acquisition
Organism: an organism or community that the file does not name
5 reactions and 2 genes.

reaction | equation | compartment | EC | gene rule | PMID
NADP+ 2'-phosphohydrolase | H2O + NADP → Phosphate + NAD | cytosol | 3.1.3.2 | NODE_9_167640_165874 | -
Riboflavin-5-phosphate phosphohydrolase (acid optimum) | H2O + FMN → Phosphate + Riboflavin | cytosol | 3.1.3.2 | NODE_9_167640_165874 | -
Glycerone phosphate phosphohydrolase (alkaline optimum) | H2O + Glycerone-phosphate → Phosphate + Glycerone | cytosol | 3.1.3.2 | NODE_2_739199_740698 or NODE_9_167640_165874 | -
thiamin monophosphate phosphohydrolase | H2O + Thiamine phosphate → Phosphate + Thiamin | cytosol | 3.1.3.2 | NODE_2_739199_740698 or NODE_9_167640_165874 | -
4-Nitrophenyl phosphate phosphohydrolase | H2O + 4-Nitrophenyl phosphate → Phosphate + PNP | cytosol | 3.1.3.2 | NODE_2_739199_740698 or NODE_9_167640_165874 | -

Genes: NODE_9_167640_165874, NODE_2_739199_740698